Pathway: RNA polymerase - Mycoplasmopsis fermentans JER
KEGG pathway mfr03020
Organism: Mycoplasmopsis fermentans JER (Prokaryotes > Bacteria > Mycoplasmatota > Mycoplasmopsis)
Genes are placed on KEGG's reference pathway by orthology. The organism may not use every step.
Class: Genetic Information Processing > Transcription

## Genes
- rpoB (MFE_02550): DNA-directed RNA polymerase beta chain [K03043; EC 2.7.7.6]
- rpoC (MFE_02560): DNA-directed RNA polymerase beta' chain [K03046; EC 2.7.7.6]
- MFE_06200: DNA-directed RNA polymerase alpha chain [K03040; EC 2.7.7.6]
